2-Acyl-sn-glycero-3-phosphoethanolamine (N-C18:0) metabolism (SMP0679822)

Organism: Methylobacterium nodulans
Category: Metabolite Pathway / Metabolic
Propagated by homology from SMP0653520

Summary
The metabolism of 1-Acyl-sn-glycero-3-phosphoethanolamine compounds represents a tightly coordinated sequence of biosynthetic and degradative processes that connect lipid metabolism with central carbon pathways such as glycolysis. The pathway typically begins with the formation of glycerol 3-phosphate, generated through the NADPH-dependent reduction of dihydroxyacetone phosphate (DHAP) by glycerol-3-phosphate dehydrogenase, linking the lipid pathway to glycolytic intermediates. This glycerol 3-phosphate then serves as a foundational scaffold for phospholipid biosynthesis. In the first acylation step, glycerol-3-phosphate acyltransferase transfers an acyl group from a corresponding acyl-CoA (such as lauroyl-, myristoyl-, or palmitoyl-CoA) to the sn-1 position, producing a lysophosphatidic acid (LysoPA) species. A second acyl chain, typically unsaturated, is added at the sn-2 position by 1-acylglycerol-3-phosphate O-acyltransferase, forming a fully acylated phosphatidic acid (PA). This PA is then activated by CDP-diglyceride synthetase using cytidine triphosphate (CTP) to yield CDP-diacylglycerol (CDP-DG), a key intermediate in the biosynthesis of phospholipids. Through the action of phosphatidylserine synthase, L-serine is incorporated to form phosphatidylserine (PS), which is subsequently decarboxylated by phosphatidylserine decarboxylase to produce phosphatidylethanolamine (PE). This PE can then undergo N-acylation of its ethanolamine headgroup, catalyzed by phospholipase A1, which transfers an additional acyl group (often saturated) from an acyl-CoA to form 1-Acyl-sn-glycero-3-phosphoethanolamine (N-acyl-PE). At this point, the N-acyl-PE molecule may function as a membrane-associated signaling or structural lipid. However, it can also be routed back into central metabolism. Glycerophosphoryl diester phosphodiesterase hydrolyzes the compound to yield 1-acyl-sn-glycerol 3-phosphate, ethanolamine, and a proton. The liberated ethanolamine is further catabolized by ethanolamine ammonia-lyase, which converts it into acetaldehyde and ammonia. Acetaldehyde is then oxidized by acetaldehyde dehydrogenase in the presence of NAD⁺ and Coenzyme A to form acetyl-CoA, a core metabolic intermediate that feeds directly into the TCA cycle or glycolysis via the acetyl-CoA.